Porphyrin and chlorophyll metabolism in Clostridioides difficile M120
Subsystem of 699035.5 (emmamglass/PATHGENN), a genome-scale metabolic model of Clostridioides difficile M120. It holds 40 reactions and 48 genes.
The model file names no subsystems; reactions are grouped by the subsystem or pathway that their identifiers have in BiGG, VMH, KEGG or MetaCyc, so a group may be only a fragment of its pathway.
Identifiers like cdc:CD196_1794 are KEGG genes, often of other species, which seem to stand in for this genome's matching genes.

reaction | equation | compartment | EC | gene rule | PMID
Atp:Cob(I)Alamin Co-Beta-Adenosyltransferase | Cbl + ATP ⇌ Calomide + Triphosphate | cytosol | 2.5.1.17 | cdc:CD196_1794 | -
Cobs | alpha-Ribazole + Adenosylcobinamide-GDP ⇌ H+ + GMP + Calomide | cytosol | 2.7.8.26 | cdf:CD630_34370 | -
RXN-10642 | UroporphyrinogenI + 4 H+ → CoproporphyrinogenI + 4 CO2 | cytosol | 4.1.1.37 | cdc:CD196_1655 | -
(S)-4-Amino-5-oxopentanoate 4,5-aminomutase | L-Glutamate1-semialdehyde ⇌ 5-Aminolevulinate | cytosol | 5.4.3.8 | ncn:BZZ01_15460 | -
5-Aminolevulinate hydro-lyase(adding 5-aminolevulinate and | 2 5-Aminolevulinate → 2 H2O + H+ + Porphobilinogen | cytosol | 4.2.1.24 | cdf:CD630_34190 | -
(4-[2-carboxyethyl]-3-[carboxymethyl]pyrrol-2-yl)methyltransferase (hydrolysing) | 4 Porphobilinogen + H2O → 4 NH3 + Hydroxymethylbilane | cytosol | 2.5.1.61, 4.3.1.8 | cdf:CD630_34210 | -
Hydroxymethylbilane hydro-lyase(cyclizing) | Hydroxymethylbilane ⇌ UroporphyrinogenIII + H2O | cytosol | 4.2.1.75 | cdf:CD630_34200 or ial:IALB_0540 | -
Uroporphyrinogen Methyltransferase | 2 S-Adenosyl-L-methionine + UroporphyrinogenIII ⇌ Precorrin 2 + 2 S-Adenosyl-homocysteine + H+ | cytosol | 2.1.1.107 | cdf:CD630_34200 | -
S-Adenosyl-L-Methionine:Cobalt-Precorrin-5B (C1)-Methyltransferase | S-Adenosyl-L-methionine + Cobalt-precorrin 5B ⇌ S-Adenosyl-homocysteine + Cobalt-precorrin 6 + H+ | cytosol | 2.1.1.195 | fpra:CG447_11805 or shi:Shel_21220 or fpa:FPR_29210 or cdf:CD630_34290 or fpr:FP2_02770 or pth:PTH_0951 | -
S-adenosyl-L-methionine:precorrin-4 C11 methyltransferase | Precorrin 4 + S-Adenosyl-L-methionine ⇌ Precorrin 5 + S-Adenosyl-homocysteine + H+ | cytosol | 2.1.1.133 | cdf:CD630_34260 | -
Precorrin-4 C11-Methyltransferase | Cobalt-precorrin 4 + S-Adenosyl-L-methionine ⇌ S-Adenosyl-homocysteine + Cobalt-precorrin 5 | cytosol | 2.1.1.133 | cdf:CD630_34260 | -
S-Adenosyl-L-methionine:precorrin-3B C17-methyltransferase | Precorrin 3B + S-Adenosyl-L-methionine ⇌ Precorrin 4 + S-Adenosyl-homocysteine + 2 H+ | cytosol | 2.1.1.131 | cdf:CD630_34240 or fgo:C4N16_00305 | -
precorrin-3B C17-methyltransferase | Cobalt-precorrin 3 + S-Adenosyl-L-methionine ⇌ Cobalt-precorrin 4 + S-Adenosyl-homocysteine + H+ | cytosol | 2.1.1.131 | cdf:CD630_34240 or fgo:C4N16_00305 | -
Cobalt-Precorrin5A Hydrolase | Cobalt-precorrin 5 + H2O ⇌ H+ + Acetaldehyde + Cobalt-precorrin 5B | cytosol | 3.7.1.12 | cdf:CD630_34250 | -
precorrin-6A reductase | NADPH + 2 H+ + Cobalt-precorrin 6 ⇌ Cobalt-precorrin 6B + NADP | cytosol | 1.3.1.54 | cdf:CD630_34230 | -
S-Adenosyl-L-methionine:uroporphyrin-III C-methyltransferase | NAD + Precorrin 2 ⇌ NADH + 2 H+ + Sirohydrochlorin | cytosol | 1.3.1.76 | cdc:CD196_3194 | -
Anaerobic Cobalt Chelatase | Co2+ + Sirohydrochlorin ⇌ Cobalt-precorrin 2 + 2 H+ | cytosol | 4.99.1.3 | cdf:CD630_34220 or kal:KALB_1452 | -
Sirohydrochlorin Ferrochelatase | Sirohydrochlorin + Fe2+ ⇌ Siroheme + 2 H+ | cytosol | 4.99.1.4 | cdc:CD196_3194 | -
Uroporphyrinogen Iii Decarboxylase | 4 H+ + UroporphyrinogenIII → 4 CO2 + CoproporphyrinogenIII | cytosol | 4.1.1.37 | cdc:CD196_1655 | -
Coproporphyrinogen-Iii:S-Adenosyl-L-Methionine Oxidoreductase(Decarboxylating) | CoproporphyrinogenIII + 2 S-Adenosyl-L-methionine ⇌ 2 L-Methionine + ProtoporphyrinogenIX + 2 5'-Deoxyadenosine + 2 CO2 | cytosol | 1.3.98.3, 1.3.99.22 | roc:HF520_03170 or grl:LPB144_08830 or rus:RBI_I01273 | -
protoporphyrinogen IX:menaquinone oxidoreductase | ProtoporphyrinogenIX + 3 mql7 ⇌ Protoporphyrin + 3 Menaquinol | cytosol | 1.3.5.3 | mhaz:BHR79_08075 or hmn:HM131_02340 or cdc:CD196_1602 | -
Magnesium-protoporphyrin IX chelatase | Mg + Protoporphyrin + H2O + ATP ⇌ Mg-protoporphyrin IX + ADP + Phosphate + 3 H+ | cytosol | 6.6.1.1 | cyb:CYB_0714 | -
Atp-Dependent Ferredoxin:Protochlorophyllide-A 7,8-Oxidoreductase | Protochlorophyllide + H2O + ATP + H+ ⇌ Chlorophyllide + ADP + Phosphate | cytosol | 1.18.-.-, 1.3.7.7 | mdi:METDI5870 | -
precorrin-6Y:NADP+ oxidoreductase | Precorrin 6B + NADP ⇌ Precorrin 6A + NADPH + H+ | cytosol | 1.3.1.54 | cdf:CD630_34230 | -
Ferroxidase, Iron Ii:Oxygen Oxidoreductase | 4 Fe2+ + O2 + 4 H+ ⇌ 4 fe3 + 2 H2O | cytosol | 1.16.3.1 | saci:Sinac_7157 or tep:TepRe1_0133 or hcv:FTV88_2344 or cdf:CD630_28650 | -
CobT | Dimethylbenzimidazole + Nicotinate ribonucleotide ⇌ alpha-Ribazole 5'-phosphate + H+ + Niacin | cytosol | 2.4.2.21 | cdf:CD630_34390 | -
alpha-ribazole 5-phosphate phosphatase | H2O + alpha-Ribazole 5'-phosphate → alpha-Ribazole + Phosphate | cytosol | 3.1.3.73 | cdc:CD196_3212 or thep:DYI95_010310 | -
precorrin-8X methylmutase | Cobalt-precorrin 8 ⇌ H+ + Cobyrinate | cytosol | 5.4.1.2, 5.4.99.60 | cdf:CD630_34300 | -
Cobyrinate:L-Glutamine Amido-Ligase (Adp-Forming) | Cobyrinate + 2 H2O + 2 ATP + 2 L-Glutamine ⇌ Cob(II)yrinate diamide + 2 ADP + 2 Phosphate + 2 L-Glutamate + 2 H+ | cytosol | 6.3.5.11 | cdc:CD196_3210 | -
rxn06887 | Hydrogenobyrinate + 2 H2O + 2 ATP + 2 L-Glutamine ⇌ Hydrogenobyrinate diamide + 2 ADP + 2 Phosphate + 2 L-Glutamate + 2 H+ | cytosol | 6.3.5.9 | cdc:CD196_3210 | -
adenosylcobyric acid synthase (glutamine-hydrolysing) | Adenosyl cobyrinate diamide + 4 H2O + 4 ATP + 4 L-Glutamine ⇌ Adenosylcobyric acid + 4 ADP + 4 Phosphate + 4 L-Glutamate + 4 H+ | cytosol | 6.3.5.10 | cdf:CD630_34350 | -
Adenosylcobinamide-Phosphate Synthase | ATP + (R)-1-Aminopropan-2-yl phosphate + Adenosylcobyric acid ⇌ ADP + Phosphate + H+ + Adenosyl cobinamide phosphate | cytosol | 6.3.1.10 | thv:ADU37_CDS17790 or cdc:CD196_3209 | -
rxn04413 | Adenosyl cobinamide + GTP ⇌ Adenosyl cobinamide phosphate + GDP + H+ | cytosol | 2.7.1.156 | cdf:CD630_34380 | -
Adenosyl cobinamide phosphate guanyltransferase | GTP + Adenosyl cobinamide phosphate ⇌ Adenosylcobinamide-GDP + PPi | cytosol | 2.7.7.62 | cdf:CD630_34380 or nid:NPIRD3C_0475 | -
Adenosyl cobinamide kinase | Adenosyl cobinamide + ATP ⇌ Adenosyl cobinamide phosphate + ADP + H+ | cytosol | 2.7.1.156 | cdf:CD630_34380 | -
adenosylcobyric acid:(R)-1-aminopropan-2-ol ligase (ADP-forming) | 1-Aminopropan-2-ol + ATP + Adenosylcobyric acid ⇌ ADP + Phosphate + H+ + Adenosyl cobinamide | cytosol | 6.3.1.10 | thv:ADU37_CDS17790 or cdc:CD196_3209 | -
Hydrogenobyrinic-Acid-A,C-Diamide:Cobalt Cobalt-Ligase (Adp-Forming) | H2O + ATP + Co2+ + Hydrogenobyrinate diamide ⇌ ADP + Phosphate + 5 H+ + Cob(II)yrinate diamide | cytosol | 6.6.1.2 | ruk:A4V00_03225 | -
Precorrin 8X 11,12-methylmutase | Precorrin 8 + 3 H+ ⇌ Hydrogenobyrinate | cytosol | 5.4.1.2, 5.4.99.61 | cdf:CD630_34300 | -
threonine-phosphate synthase | ATP + L-Threonine ⇌ ADP + H+ + L-Threonine phosphate | cytosol | 2.7.1.-, 2.7.1.177 | cdf:CD630_34310 | -
L-threonine-O-3-phosphate carboxy-lyase | L-Threonine phosphate + H+ → (R)-1-Aminopropan-2-yl phosphate + CO2 | cytosol | 4.1.1.81 | cdc:CD196_2533 or cdf:CD630_34320 | -

Genes: fpra:CG447_11805, shi:Shel_21220, fpa:FPR_29210, cdf:CD630_34290, fpr:FP2_02770, pth:PTH_0951, cdc:CD196_1794, cdf:CD630_34370, roc:HF520_03170, grl:LPB144_08830, rus:RBI_I01273, cdf:CD630_34200, ial:IALB_0540, cdc:CD196_1655, cdf:CD630_34380, nid:NPIRD3C_0475, ncn:BZZ01_15460, cdf:CD630_34250, mdi:METDI5870, cdf:CD630_34230, cdf:CD630_34260, saci:Sinac_7157, tep:TepRe1_0133, hcv:FTV88_2344, cdf:CD630_28650, cdc:CD196_2533, cdf:CD630_34320, cdf:CD630_34390, cdf:CD630_34240, fgo:C4N16_00305, cdc:CD196_3212, thep:DYI95_010310, cdc:CD196_3210, cdf:CD630_34300, cdf:CD630_34210, cdf:CD630_34190, cdf:CD630_34350, thv:ADU37_CDS17790, cdc:CD196_3209, cdf:CD630_34310, cyb:CYB_0714, cdf:CD630_34220, kal:KALB_1452, ruk:A4V00_03225, mhaz:BHR79_08075, hmn:HM131_02340, cdc:CD196_1602, cdc:CD196_3194